One subsystem of Model Exported from COBRA Toolbox (hongzhonglu/yeast_GEM_multi_omics_analysis), a genome-scale metabolic model of Saccharomyces cerevisiae S288C: 18 reactions and 13 genes.

1. 2-deoxy-D-arabino-heptulosonate 7-phosphate synthetase
   D-erythrose 4-phosphate + H2O + phosphoenolpyruvate => 7-phospho-2-dehydro-3-deoxy-D-arabino-heptonic acid + phosphate  (cytoplasm)
   Genes: ARO3 [YDR035W] or ARO4 [YBR249C]

2. 3-deoxy-D-arabino-heptulosonate 7-phosphate synthetase
   D-erythrose 4-phosphate + H2O + phosphoenolpyruvate => 7-phospho-2-dehydro-3-deoxy-D-arabino-heptonic acid + phosphate  (cytoplasm)
   Genes: ARO4 [YBR249C] or ARO3 [YDR035W]

3. 3-dehydroquinate synthase
   7-phospho-2-dehydro-3-deoxy-D-arabino-heptonic acid => 3-dehydroquinate + phosphate  (cytoplasm)
   Genes: ARO1 [YDR127W]

4. 3-dehydroquinate dehydratase
   3-dehydroquinate => 3-dehydroshikimate + H2O  (cytoplasm)
   Genes: ARO1 [YDR127W]

5. shikimate dehydrogenase
   3-dehydroshikimate + H+ + NADPH => NADP(+) + shikimate  (cytoplasm)
   Genes: ARO1 [YDR127W]

6. prephenate dehydrogenase (NADP)
   NADP(+) + prephenate => 3-(4-hydroxyphenyl)pyruvate + CO2 + NADPH  (cytoplasm)
   Genes: TYR1 [YBR166C]

7. shikimate kinase
   ATP + shikimate => 3-phosphoshikimic acid + ADP + H+  (cytoplasm)
   Genes: ARO1 [YDR127W]

8. 3-phosphoshikimate 1-carboxyvinyltransferase
   3-phosphoshikimic acid + phosphoenolpyruvate => 5-O-(1-carboxyvinyl)-3-phosphoshikimic acid + phosphate  (cytoplasm)
   Genes: ARO1 [YDR127W]

9. chorismate synthase
   5-O-(1-carboxyvinyl)-3-phosphoshikimic acid => chorismate + phosphate  (cytoplasm)
   Genes: ARO2 [YGL148W]

10. anthranilate synthase
   chorismate + L-glutamine => anthranilate + H+ + L-glutamate + pyruvate  (cytoplasm)
   Genes: TRP2 [YER090W] and TRP3 [YKL211C]

11. anthranilate phosphoribosyltransferase
   anthranilate + PRPP => diphosphate + N-(5-phospho-beta-D-ribosyl)anthranilate  (cytoplasm)
   Genes: TRP4 [YDR354W]

12. phosphoribosylanthranilate isomerase
   N-(5-phospho-beta-D-ribosyl)anthranilate => 1-(2-carboxyphenylamino)-1-deoxy-D-ribulose 5-phosphate  (cytoplasm)
   Genes: TRP1 [YDR007W]

13. indole-3-glycerol-phosphate synthase
   1-(2-carboxyphenylamino)-1-deoxy-D-ribulose 5-phosphate + H+ => 1-C-(indol-3-yl)glycerol 3-phosphate + CO2 + H2O  (cytoplasm)
   Genes: TRP3 [YKL211C]

14. tryptophan synthase (indoleglycerol phosphate)
   1-C-(indol-3-yl)glycerol 3-phosphate + L-serine => glyceraldehyde 3-phosphate + H2O + L-tryptophan  (cytoplasm)
   Genes: TRP5 [YGL026C]

15. tryptophan transaminase
   2-oxoglutarate + L-tryptophan => indole-3-pyruvate + L-glutamate  (cytoplasm)
   Genes: ARO8 [YGL202W]

16. phenylalanine transaminase
   2-oxoglutarate + L-phenylalanine <=> keto-phenylpyruvate + L-glutamate  (cytoplasm)
   Genes: ARO8 [YGL202W]
   Note: MetaNetX ID curated (PR #220)

17. chorismate mutase
   chorismate => prephenate  (cytoplasm)
   Genes: ARO7 [YPR060C]

18. prephenate dehydratase
   H+ + prephenate => CO2 + H2O + keto-phenylpyruvate  (cytoplasm)
   Genes: PHA2 [YNL316C]
   Note: MetaNetX ID curated (PR #220)

Subsystem: Phenylalanine, tyrosine and tryptophan biosynthesis